Vancomycin resistance - Limosilactobacillus fermentum CECT 5716
KEGG pathway lfr01502
Organism: Limosilactobacillus fermentum CECT 5716 (Prokaryotes > Bacteria > Bacilli > Limosilactobacillus)
Genes are placed on KEGG's reference pathway by orthology. The organism may not use every step.
Class: Human Diseases > Drug resistance: antimicrobial

Genes
LC40_0318: D-alanine--D-alanine ligase [K01921; EC 6.3.2.4]
LC40_0152: Alanine racemase [K01775; EC 5.1.1.1]
LC40_0150: UDP-N-acetylmuramoylalanyl-D-glutamyl-2,6 [K01929; EC 6.3.2.10]
LC40_0401: Phospho-N-acetylmuramoyl-pentapeptide-transferase [K01000; EC 2.7.8.13]
